2015_09_22_model (marichards/methanococcus): Polyprenyl Diphosphate Biosynthesis
Organism: an organism or community that the file does not name
4 reactions and 1 gene.

1. GGTT, EC 2.5.1.81
   Isopentenyldiphosphate + Geranylgeranyl diphosphate -> PPi + pendp  (cytosol)
   Genes: mmp0045
   KEGG R07475

2. PPTT, EC 2.5.1.33
   Isopentenyldiphosphate + pendp -> PPi + all-trans-Hexaprenyl diphosphate  (cytosol)
   Genes: mmp0045
   KEGG R05613

3. trans-hexaprenyltranstransferase, EC 2.5.1.30
   Isopentenyldiphosphate + all-trans-Hexaprenyl diphosphate <-> PPi + all-trans-Heptaprenyl diphosphate  (cytosol)
   Genes: mmp0045
   KEGG R05612

4. rxn12008, EC 2.5.1.-
   Isopentenyldiphosphate + all-trans-Heptaprenyl diphosphate -> PPi + Farnesylfarnesylgeraniol  (cytosol)
   Genes: mmp0045
   KEGG R05611